AGORA 1.03 Clostridium indolis DSM 755: Pyrimidine synthesis
Organism: Clostridium indolis DSM 755
24 reactions and 22 genes.

1. Carbamoyl-Phosphate Synthase (Glutamine-Hydrolysing) (CBPS), EC 6.3.5.5
   2 ATP + L-glutamine + H2O + Bicarbonate => 2 ADP + Carbamoyl phosphate + L-glutamate(1-) + 2 H+ + phosphate  (cytosol)
   Genes: g.209340.CDS.3388

2. aspartate carbamoyltransferase (ASPCT), EC 2.1.3.2
   L-aspartate(1-) + Carbamoyl phosphate => N-Carbamoyl-L-aspartate + H+ + phosphate  (cytosol)
   Genes: g.209340.CDS.4151 or g.209340.CDS.3959 or g.209340.CDS.883

3. Dihydroorotase (DHORTS), EC 3.5.2.3
   (S)-dihydroorotate + H2O <=> N-Carbamoyl-L-aspartate + H+  (cytosol)
   Genes: g.209340.CDS.2717

4. CTP Synthase (Glutamine) (CTPS2), EC 6.3.4.2
   ATP + L-glutamine + H2O + UTP => ADP + CTP + L-glutamate(1-) + 2 H+ + phosphate  (cytosol)
   Genes: g.209340.CDS.3388 or g.209340.CDS.3430

5. dihydoorotic acid dehydrogenase (quinone8) (DHORD2)
   (S)-dihydroorotate + Ubiquinone-8 => Orotate + Ubiquinol-8  (cytosol)
   Genes: (g.209340.CDS.5356 or g.209340.CDS.2430 or g.209340.CDS.5114) and g.209340.CDS.5192

6. Orotidine-5-phosphate pyrophosphate phosphoribosyltransferase (OROTPT)
   Orotate + 5-Phospho-alpha-D-ribose 1-diphosphate => Orotidine 5-phosphate + Diphosphate  (cytosol)
   Genes: g.209340.CDS.5247 or g.209340.CDS.5320

7. Orotidine-5-Phosphate Decarboxylase (OMPDC), EC 4.1.1.23
   H+ + Orotidine 5-phosphate => CO2 + UMP  (cytosol)
   Genes: g.209340.CDS.5093

8. dihydroorotic acid (menaquinone-8) (DHORD5)
   (S)-dihydroorotate + Menaquinone 8 => Menaquinol 8 + Orotate  (cytosol)
   Genes: (g.209340.CDS.5356 or g.209340.CDS.2430 or g.209340.CDS.5114) and g.209340.CDS.5192

9. thymidine kinase GTPThymidine (TMDK2)
   GTP + Thymidine => dTMP + GDP + H+  (cytosol)

10. Uridine Kinase (ATP:Uridine) (URIK1), EC 2.7.1.213, 2.7.1.48
   ATP + Uridine => ADP + H+ + UMP  (cytosol)
   Genes: g.209340.CDS.5887 or g.209340.CDS.4300

11. cytidine kinase (dCTP:Cytidine) (URIK10)
   Cytidine + dCTP => CMP + dCDP + H+  (cytosol)
   Genes: g.209340.CDS.5887

12. cytidine kinase (dUTP:Cytidine) (URIK11)
   Cytidine + dUTP => CMP + dUDP + H+  (cytosol)
   Genes: g.209340.CDS.5887

13. cytidine kinase (dATP:Cytidine) (URIK12)
   Cytidine + dATP => CMP + dADP + H+  (cytosol)
   Genes: g.209340.CDS.5887

14. cytidine kinase (dGTP:Cytidine) (URIK13)
   Cytidine + dGTP => CMP + dGDP + H+  (cytosol)
   Genes: g.209340.CDS.5887

15. cytidine kinase (dTTP:Cytidine) (URIK14)
   Cytidine + dTTP => CMP + dTDP + H+  (cytosol)
   Genes: g.209340.CDS.5887

16. uridine kinase (GTP:Uridine) (URIK2), EC 2.7.1.48
   GTP + Uridine => GDP + H+ + UMP  (cytosol)
   Genes: g.209340.CDS.5887 or g.209340.CDS.4300

17. Urik3 (URIK3), EC 2.7.1.48
   ITP(3-) + Uridine => H+ + IDP(3-) + UMP  (cytosol)
   Genes: g.209340.CDS.5887 or g.209340.CDS.4300

18. uridine kinase (UTP:Uridine) (URIK4)
   Uridine + UTP => H+ + UDP + UMP  (cytosol)
   Genes: g.209340.CDS.5887

19. uridine kinase (dCTP:Uridine) (URIK5)
   dCTP + Uridine => dCDP + H+ + UMP  (cytosol)
   Genes: g.209340.CDS.5887

20. uridine kinase (dUTP:Uridine) (URIK6)
   dUTP + Uridine => dUDP + H+ + UMP  (cytosol)
   Genes: g.209340.CDS.5887

21. uridine kinase (dATP:Uridine) (URIK7)
   dATP + Uridine => dADP + H+ + UMP  (cytosol)
   Genes: g.209340.CDS.5887

22. uridine kinase (dGTP:Uridine) (URIK8)
   dGTP + Uridine => dGDP + H+ + UMP  (cytosol)
   Genes: g.209340.CDS.5887

23. uridine kinase (dTTP:Uridine) (URIK9)
   dTTP + Uridine => dTDP + H+ + UMP  (cytosol)
   Genes: g.209340.CDS.5887

24. yUMP synthetase (YUMPS)
   alpha-D-Ribose 5-phosphate + uracil <=> H2O + Pseudouridine 5-phosphate  (cytosol)
   Genes: (g.209340.CDS.3324 and (g.209340.CDS.633 or g.209340.CDS.1674)) or (g.209340.CDS.5129 and unknown gene and (g.209340.CDS.4676 or g.209340.CDS.6108) and unknown genes and g.209340.CDS.5905)